Pathway: Thiamine metabolism - Pseudomonas sp. MT-1
KEGG pathway psmt00730
Organism: Pseudomonas sp. MT-1 (Prokaryotes > Bacteria > other Gammaproteobacteria > Pseudomonas)
Projected from a reference pathway through KEGG orthologs, so not all of it need apply to this organism.
Class: Metabolism > Metabolism of cofactors and vitamins

Thiamine biosynthesis, prokaryotes, AIR (+ DXP/glycine) => TMP/TPP (module M00895, partly present):
1) Sulfur-carrier protein => Adenylyl-[sulfur-carrier protein]. Reaction R07459. No gene is listed for this step.
2) Adenylyl-[sulfur-carrier protein] => Thiocarboxy-[sulfur-carrier protein]. [Enzyme]-S-sulfanylcysteine + Adenylyl-[sulfur-carrier protein] + Reduced acceptor <=> AMP + Thiocarboxy-[sulfur-carrier protein] + [Enzyme]-cysteine + Acceptor (R07461, EC 2.8.1.4). Catalysed by tRNA uracil 4-sulfurtransferase: MT1_0030.
3) New starting compound: Glycine => Iminoglycine. Glycine + Oxygen <=> Iminoglycine + Hydrogen peroxide (R07463, EC 1.4.3.19). Catalysed by glycine oxidase: MT1_3990.
4) 1-Deoxy-D-xylulose 5-phosphate + Iminoglycine + Thiocarboxy-[sulfur-carrier protein] => 2-[(2R,5Z)-2-Carboxy-4-methylthiazol-5(2H)-ylidene]ethyl phosphate. 1-Deoxy-D-xylulose 5-phosphate + Iminoglycine + Thiocarboxy-[sulfur-carrier protein] <=> 2-[(2R,5Z)-2-Carboxy-4-methylthiazol-5(2H)-ylidene]ethyl phosphate + Sulfur-carrier protein + 2 H2O (R10247, EC 2.8.1.10). Catalysed by thiazole synthase: MT1_0735.
5) 2-[(2R,5Z)-2-Carboxy-4-methylthiazol-5(2H)-ylidene]ethyl phosphate => 2-(2-Carboxy-4-methylthiazol-5-yl)ethyl phosphate. Reaction R09977. No gene is listed for this step.
6) New starting compound: Aminoimidazole ribotide => 4-Amino-2-methyl-5-(phosphooxymethyl)pyrimidine. Aminoimidazole ribotide + S-Adenosyl-L-methionine <=> 4-Amino-2-methyl-5-(phosphooxymethyl)pyrimidine + 5'-Deoxyadenosine + L-Methionine + Formate + CO (R03472, EC 4.1.99.17). Catalysed by phosphomethylpyrimidine synthase: MT1_0909.
7) 4-Amino-2-methyl-5-(phosphooxymethyl)pyrimidine => 4-Amino-5-hydroxymethyl-2-methylpyrimidine diphosphate. ATP + 4-Amino-2-methyl-5-(phosphooxymethyl)pyrimidine <=> ADP + 4-Amino-5-hydroxymethyl-2-methylpyrimidine diphosphate (R04509, EC 2.7.4.7). Catalysed by hydroxymethylpyrimidine/phosphomethylpyrimidine kinase: MT1_0971.
8) 4-Amino-5-hydroxymethyl-2-methylpyrimidine diphosphate + 2-(2-Carboxy-4-methylthiazol-5-yl)ethyl phosphate => Thiamin monophosphate. 4-Amino-5-hydroxymethyl-2-methylpyrimidine diphosphate + 2-(2-Carboxy-4-methylthiazol-5-yl)ethyl phosphate <=> Thiamin monophosphate + Diphosphate + CO2 (R10712, EC 2.5.1.3). Catalysed by thiamine-phosphate pyrophosphorylase: MT1_0970.
9) Thiamin monophosphate => Thiamin diphosphate. ATP + Thiamin monophosphate <=> ADP + Thiamin diphosphate (R00617, EC 2.7.4.16). Catalysed by thiamine-monophosphate kinase: MT1_1058.

Thiamine salvage pathway, HMP/HET => TMP (module M00899, partly present):
1) 5-(2-Hydroxyethyl)-4-methylthiazole => 4-Methyl-5-(2-phosphooxyethyl)thiazole. Reaction R04448. No gene is listed for this step.
2) New starting compound: 4-Amino-5-hydroxymethyl-2-methylpyrimidine => 4-Amino-2-methyl-5-(phosphooxymethyl)pyrimidine. ATP + 4-Amino-5-hydroxymethyl-2-methylpyrimidine <=> ADP + 4-Amino-2-methyl-5-(phosphooxymethyl)pyrimidine (R03471, EC 2.7.1.49). Catalysed by hydroxymethylpyrimidine/phosphomethylpyrimidine kinase: MT1_0971.
3) 4-Amino-2-methyl-5-(phosphooxymethyl)pyrimidine => 4-Amino-5-hydroxymethyl-2-methylpyrimidine diphosphate. Reaction R04509 (MT1_0971), as in step 7 of module M00895.
4) 4-Amino-5-hydroxymethyl-2-methylpyrimidine diphosphate + 4-Methyl-5-(2-phosphooxyethyl)thiazole => Thiamin monophosphate. 4-Amino-5-hydroxymethyl-2-methylpyrimidine diphosphate + 4-Methyl-5-(2-phosphooxyethyl)thiazole <=> Diphosphate + Thiamin monophosphate (R03223, EC 2.5.1.3). Catalysed by thiamine-phosphate pyrophosphorylase: MT1_0970.

Further reactions:
* Thiamin monophosphate => Thiamine. Thiamin monophosphate + H2O <=> Thiamine + Orthophosphate (R02135, EC 3.1.3.100). Catalysed by ribosome biogenesis GTPase / thiamine phosphate phosphatase: MT1_0933.
* Thiamin diphosphate => Thiamin monophosphate. Thiamin diphosphate + H2O <=> Thiamin monophosphate + Orthophosphate (R00615, EC 3.6.1.-). Catalysed by ribosome biogenesis GTPase / thiamine phosphate phosphatase: MT1_0933.
* Thiamin diphosphate => Thiamin triphosphate. Thiamin diphosphate + ADP <=> Thiamin triphosphate + AMP (R11319, EC 2.7.4.3). Catalysed by adenylate kinase: MT1_1632.
* D-Glyceraldehyde 3-phosphate + Pyruvate => 1-Deoxy-D-xylulose 5-phosphate. Pyruvate + D-Glyceraldehyde 3-phosphate <=> 1-Deoxy-D-xylulose 5-phosphate + CO2 (R05636, EC 2.2.1.7). Catalysed by 1-deoxy-D-xylulose-5-phosphate synthase: MT1_1066.
* [Enzyme]-cysteine + L-Cysteine => [Enzyme]-S-sulfanylcysteine. [Enzyme]-cysteine + L-Cysteine <=> [Enzyme]-S-sulfanylcysteine + L-Alanine (R07460, EC 2.8.1.7). Catalysed by cysteine desulfurase: MT1_1560.
